AGORA2 Streptococcus mitis SK1073: Xenobiotics metabolism
Organism: Streptococcus mitis SK1073
23 reactions and 17 genes.

1. alcophosphamide:NAD+ oxidoreductase
   Aldophosphamide + proton + Nicotinamide adenine dinucleotide - reduced <-> Alcophosphamide + Nicotinamide adenine dinucleotide  (cytosol)
   Genes: HMPREF9958_RS04145 or HMPREF9958_RS05580 or WP_000649459.1 or HMPREF9958_RS06340

2. 2-carboxybenzaldehyde dehydrogenase
   Water + Nicotinamide adenine dinucleotide + o-Formylbenzoic acid <-> 2 proton + Nicotinamide adenine dinucleotide - reduced + Phthalate  (cytosol)
   Genes: HMPREF9958_RS11900 or WP_000542464.1

3. cis-3-Chloro-2-propene-1-ol:NAD+ oxidoreductase
   cis-3-Chloro-2-propene-1-ol + Nicotinamide adenine dinucleotide <-> cis-3-Chloroallyl aldehyde + proton + Nicotinamide adenine dinucleotide - reduced  (cytosol)
   Genes: HMPREF9958_RS04145 or HMPREF9958_RS05580 or WP_000649459.1 or HMPREF9958_RS06340

4. Cyromazine hydrolase
   Cyclopropylmelamine + Water + proton <-> N-Cyclopropylammeline + Ammonium  (cytosol)
   Genes: HMPREF9958_RS10815

5. N-Cyclopropylammeline Hydrolase
   N-Cyclopropylammeline + Water + proton <-> N-Cyclopropylammelide + Ammonium  (cytosol)
   Genes: HMPREF9958_RS10815

6. N-Cyclopropylammelide Hydrolase
   N-Cyclopropylammelide + Water + proton <-> Cyanuric acid + Cyclopropylamine  (cytosol)
   Genes: HMPREF9958_RS10815

7. Dichloromethane chloride-lyase (chloride-hydrolysing)
   Dichloromethane + Water <-> 2 Hydrochloric Acid + formaldehyde  (cytosol)
   Genes: WP_000681277.1 or HMPREF9958_RS12140

8. formaldehyde:NAD+ oxidoreductase (mycothiol-formylating)
   formaldehyde + Mycothiol + Nicotinamide adenine dinucleotide <-> proton + Nicotinamide adenine dinucleotide - reduced + S-Formylmycothiol  (cytosol)
   Genes: HMPREF9958_RS11900 or WP_000542464.1

9. 5-deoxy-5-fluorocytidine aminohydrolase
   5-Deoxy-5-fluorocytidine + Water + proton <-> 5-Deoxy-5-fluorouridine + Ammonium  (cytosol)
   Genes: HMPREF9958_RS09790

10. 5-fluorouridine monophosphate:diphosphate phospho-alpha-D-ribosyl-transferase
   5-Fluorouracil + proton + 5-Phospho-alpha-D-ribose 1-diphosphate <-> 5-Fluorouridine monophosphate + Diphosphate  (cytosol)
   Genes: WP_000220619.1 or HMPREF9958_RS04810 or WP_000649957.1

11. Trichloroethanol:NAD+ Oxidoreductase, EC 1.1.1.1
   Chloral Hydrate + proton + Nicotinamide adenine dinucleotide - reduced -> Trichloroethanol + Water + Nicotinamide adenine dinucleotide  (cytosol)
   Genes: HMPREF9958_RS04145 or HMPREF9958_RS05580 or WP_000649459.1 or HMPREF9958_RS06340

12. 4-Hydroxymethylsalicylaldehyde: NAD+ Oxidoreductase
   2-Hydroxy-4-hydroxymethyl-benzaldehyde + Water + Nicotinamide adenine dinucleotide <-> 4-Hydroxymethylsalicylate + 2 proton + Nicotinamide adenine dinucleotide - reduced  (cytosol)
   Genes: HMPREF9958_RS11900 or WP_000542464.1

13. 1-Hydroxy-2-naphthaldehyde: NAD+ Oxidoreductase
   1-Hydroxy-2-naphthaldehyde + Water + Nicotinamide adenine dinucleotide <-> 1-Hydroxy-2-naphthoate + 2 proton + Nicotinamide adenine dinucleotide - reduced  (cytosol)
   Genes: HMPREF9958_RS11900 or WP_000542464.1

14. 4-hydroxy-5-phenyltetrahydro-1,3-oxazin-2-one:NAD+ oxidoreductase
   4-Hydroxy-5-phenyltetrahydro-1,3-oxazin-2-one + Nicotinamide adenine dinucleotide <-> 5-Phenyl-1,3-oxazinane-2,4-dione + proton + Nicotinamide adenine dinucleotide - reduced  (cytosol)
   Genes: WP_000649459.1 or HMPREF9958_RS06340 or HMPREF9958_RS05580 or HMPREF9958_RS04145

15. ATP:5-methyldeoxycytidine-5-phosphate phosphotransferase
   ATP + Deoxy-5-methylcytidylate <-> 5-Methyldeoxycytidine diphosphate + ADP  (cytosol)
   Genes: WP_000002996.1

16. 3-Methylsalicylaldehyde: NAD+ Oxidoreductase
   Water + 2-Hydroxy-3-methylbenzaldehyde + Nicotinamide adenine dinucleotide <-> 3-Methylsalicylate + 2 proton + Nicotinamide adenine dinucleotide - reduced  (cytosol)
   Genes: HMPREF9958_RS11900 or WP_000542464.1

17. 1-Naphthaldehyde: NAD+ Oxidoreductase
   1-Naphthaldehyde + Water + Nicotinamide adenine dinucleotide <-> alpha-Naphthoic acid + 2 proton + Nicotinamide adenine dinucleotide - reduced  (cytosol)
   Genes: HMPREF9958_RS11900 or WP_000542464.1

18. 2-Naphthaldehyde: NAD+ Oxidoreductase
   2-Naphthaldehyde + Water + Nicotinamide adenine dinucleotide <-> beta-Naphthoic acid + 2 proton + Nicotinamide adenine dinucleotide - reduced  (cytosol)
   Genes: WP_000542464.1 or HMPREF9958_RS11900

19. 2-phenyl-1,3-propanediol monocarbamate:NAD+ oxidoreductase
   2-Phenyl-1,3-propanediol monocarbamate + Nicotinamide adenine dinucleotide <-> 3-Carbamoyl-2-phenylpropionaldehyde + proton + Nicotinamide adenine dinucleotide - reduced  (cytosol)
   Genes: HMPREF9958_RS06340 or WP_000649459.1 or HMPREF9958_RS04145 or HMPREF9958_RS05580

20. Triacetolactone lactonohydrolase
   Water + Triacetate lactone <-> Triacetate  (cytosol)
   Genes: HMPREF9958_RS03265

21. trans-3-Chloro-2-propene-1-ol:NAD+ oxidoreductase
   Nicotinamide adenine dinucleotide + trans-3-Chloro-2-propene-1-ol <-> proton + Nicotinamide adenine dinucleotide - reduced + trans-3-Chloroallyl aldehyde  (cytosol)
   Genes: HMPREF9958_RS04145 or HMPREF9958_RS05580 or WP_000649459.1 or HMPREF9958_RS06340

22. 6-thioinosine 5-monophosphate:NAD+ oxidoreductase
   6-Thioinosine 5-monophosphate + Water + Nicotinamide adenine dinucleotide <-> 6-Thioxanthine 5-monophosphate + proton + Nicotinamide adenine dinucleotide - reduced  (cytosol)
   Genes: WP_000073418.1

23. ATP:viomycin O-phosphotransferase
   ATP + Viomycin <-> ADP + proton + O-Phosphoviomycin  (cytosol)
   Genes: HMPREF9958_RS11290

Genes: HMPREF9958_RS04145, HMPREF9958_RS05580, WP_000649459.1, HMPREF9958_RS06340, HMPREF9958_RS11900, WP_000542464.1, HMPREF9958_RS10815, WP_000681277.1, HMPREF9958_RS12140, HMPREF9958_RS09790, WP_000220619.1, HMPREF9958_RS04810, WP_000649957.1, WP_000002996.1, HMPREF9958_RS03265, WP_000073418.1, HMPREF9958_RS11290